# C5-Branched dibasic acid metabolism - Bacillus anthracis CDC 684
KEGG pathway bah00660
Organism: Bacillus anthracis CDC 684 (Prokaryotes > Bacteria > Bacilli > Bacillus)
Derived from the reference map by orthology, which does not show that the pathway is active here.
Class: Metabolism > Carbohydrate metabolism

[Isoleucine biosynthesis, pyruvate => 2-oxobutanoate (module M00535, partly present)]
Step 1: Pyruvate => (R)-2-Methylmalate. Reaction R07399. No gene is listed for this step.
Step 2: (R)-2-Methylmalate <=> 2-Methylmaleate. (R)-2-Methylmalate <=> 2-Methylmaleate + H2O (R03896, EC 4.2.1.35). Catalysed by 3-isopropylmalate/(R)-2-methylmalate dehydratase large subunit: leuC (BAMEG_3173); 3-isopropylmalate/(R)-2-methylmalate dehydratase small subunit: leuD (BAMEG_3172).
Step 3: 2-Methylmaleate <=> D-erythro-3-Methylmalate. 2-Methylmaleate + H2O <=> D-erythro-3-Methylmalate (R03898, EC 4.2.1.35). Catalysed by 3-isopropylmalate/(R)-2-methylmalate dehydratase large subunit: leuC; 3-isopropylmalate/(R)-2-methylmalate dehydratase small subunit: leuD.
Step 4: D-erythro-3-Methylmalate <=> 2-Oxobutanoate. 2-Oxobutanoate + CO2 + NADH + H+ <=> D-erythro-3-Methylmalate + NAD+ (R00994, EC 1.1.1.85). Catalysed by 3-isopropylmalate dehydrogenase: leuB (BAMEG_3174).

[Further reactions]
- Pyruvate => (S)-2-Acetolactate. (S)-2-Acetolactate + CO2 <=> 2 Pyruvate (R00226, EC 2.2.1.6). Catalysed by acetolactate synthase I/II/III large subunit: alsS (BAMEG_3693), ilvB2 (BAMEG_2742), ilvB (BAMEG_3178); acetolactate synthase I/III small subunit: BAMEG_2741, ilvN (BAMEG_3177).
- (S)-2-Acetolactate => (R)-Acetoin. (S)-2-Acetolactate <=> (R)-Acetoin + CO2 (R02948, EC 4.1.1.5). Catalysed by acetolactate decarboxylase: alsD (BAMEG_3692).
- Itaconate <=> Itaconyl-CoA. ATP + Itaconate + CoA <=> ADP + Orthophosphate + Itaconyl-CoA (R02404, EC 6.2.1.5). Catalysed by succinyl-CoA synthetase alpha subunit: sucD (BAMEG_0659); succinyl-CoA synthetase beta subunit: sucC (BAMEG_0658).

[Compounds on the reference map, across all species]
Pyruvate; Acetyl-CoA; L-Glutamate; 2-Oxoglutarate; Acetate; Glyoxylate; Propanoyl-CoA; 2-Oxobutanoate; cis-Aconitate; Itaconate; Itaconyl-CoA; 4-Methylene-L-glutamate; (R)-Acetoin; (3S)-Citramalyl-CoA; 4-Methylene-L-glutamine; Mesaconate; 2-Methylmaleate; trans-Aconitate; (R)-2-Methylmalate; (S)-2-Methylmalate; 2-Hydroxyglutarate; Propanoyl phosphate; L-threo-3-Methylaspartate; (S)-2-Acetolactate; L-erythro-3-Methylmalyl-CoA; 2-Methylfumaryl-CoA; L-threo-3-Methylmalate; Methyloxaloacetate; D-threo-3-Methylmalate; D-erythro-3-Methylmalate; Parapyruvate; 4-Hydroxy-4-methylglutamate; 4-Methylene-2-oxoglutarate; 4-Methyl-L-glutamate; 2-Hydroxyparaconate

[Related pathways]
- Glycolysis / Gluconeogenesis; Citrate cycle (TCA cycle); Alanine, aspartate and glutamate metabolism; Valine, leucine and isoleucine biosynthesis; Pyruvate metabolism; Propanoate metabolism; Nicotinate and nicotinamide metabolism
